One subsystem of AGORA 1.03 Lactobacillus gasseri ATCC 33323, a genome-scale metabolic model of Lactobacillus gasseri ATCC 33323: 7 reactions and 1 gene.

1. 3-deoxy-D-arabino-heptulosonate 7-phosphate synthetase, EC 2.5.1.54
   D-Erythrose 4-phosphate + Water + Phosphoenolpyruvate → 2-Dehydro-3-deoxy-D-arabino-heptonate 7-phosphate + hydrogenphosphate  (cytosol)

2. 3-dehydroquinate synthase, EC 4.2.3.4
   2-Dehydro-3-deoxy-D-arabino-heptonate 7-phosphate → 3-Dehydroquinate + hydrogenphosphate  (cytosol)

3. 3-dehydroquinate dehydratase, irreversible, EC 4.2.1.10
   3-Dehydroquinate → 3-Dehydroshikimate + Water  (cytosol)
   Genes: 324831.17.peg.1717

4. shikimate dehydrogenase, EC 1.1.1.25, 1.1.1.282
   3-Dehydroshikimate + proton + Nicotinamide adenine dinucleotide phosphate - reduced ⇌ Nicotinamide adenine dinucleotide phosphate + Shikimate  (cytosol)

5. shikimate kinase, EC 2.7.1.71
   ATP + Shikimate → ADP + proton + Shikimate 5-phosphate  (cytosol)

6. 3-phosphoshikimate 1-carboxyvinyltransferase, EC 2.5.1.19
   Phosphoenolpyruvate + Shikimate 5-phosphate ⇌ 5-O-(1-Carboxyvinyl)-3-phosphoshikimate + hydrogenphosphate  (cytosol)

7. chorismate synthase, EC 4.2.3.5
   5-O-(1-Carboxyvinyl)-3-phosphoshikimate → chorismate + hydrogenphosphate  (cytosol)

Subsystem: Phenylalanine metabolism